Transport in an organism or community that the file does not name (part 3 of 3)
Subsystem of pairedModel_B2R09_Kbase.sbml_C1R06_Kbase (ashi198/FBA_analysis), a genome-scale metabolic model of an organism or community that the file does not name. It holds 264 reactions.
The model file names no subsystems; reactions are grouped by the subsystem or pathway that their identifiers have in BiGG, VMH, KEGG or MetaCyc, so a group may be only a fragment of its pathway.

- H plus [extracellular space] + Adenine [extracellular space] ⇌ H plus [cytosol_0] + Adenine [cytosol_0]. TRANS RXN 198ce, no gene assigned. PROTEIN_ASSOCIATION:C1R06.fsa_assembly.RAST.CDS.736
- 2 H plus [extracellular space] + Li plus [cytosol_0] ⇌ 2 H plus [cytosol_0] + Li plus [extracellular space]. Li plus proton antiport, no gene assigned. PROTEIN_ASSOCIATION:(C1R06.fsa_assembly.RAST.CDS.2844 or C1R06.fsa_assembly.RAST.CDS.2527)
- H plus [extracellular space] + L Tryptophan [extracellular space] ⇌ H plus [cytosol_0] + L Tryptophan [cytosol_0]. TRANS RXNBWI 115637cemaizeexpTRP, no gene assigned. PROTEIN_ASSOCIATION:Unknown
- H plus [extracellular space] + L Tyrosine [extracellular space] ⇌ H plus [cytosol_0] + L Tyrosine [cytosol_0]. TRANS RXNBWI 115637cemaizeexpTYR, no gene assigned. PROTEIN_ASSOCIATION:Unknown
- H plus [extracellular space] + L Histidine [extracellular space] ⇌ H plus [cytosol_0] + L Histidine [cytosol_0]. TRANS RXNBWI 115637cemaizeexpHIS, no gene assigned. PROTEIN_ASSOCIATION:Unknown
- H plus [extracellular space] + L Asparagine [extracellular space] ⇌ H plus [cytosol_0] + L Asparagine [cytosol_0]. TRANS RXNBWI 115637cemaizeexpASN, no gene assigned. PROTEIN_ASSOCIATION:Unknown
- H plus [extracellular space] + L Leucine [extracellular space] ⇌ H plus [cytosol_0] + L Leucine [cytosol_0]. TRANS RXNBWI 115637cemaizeexpLEU, no gene assigned. PROTEIN_ASSOCIATION:Unknown
- H plus [extracellular space] + L Phenylalanine [extracellular space] ⇌ H plus [cytosol_0] + L Phenylalanine [cytosol_0]. TRANS RXNBWI 115637cemaizeexpPHE, no gene assigned. PROTEIN_ASSOCIATION:Unknown
- H plus [extracellular space] + PAN [extracellular space] ⇌ H plus [cytosol_0] + PAN [cytosol_0]. Pantothenate reversible transport via proton symport, no gene assigned. PROTEIN_ASSOCIATION:Unknown
- H plus [extracellular space] + L Serine [extracellular space] ⇌ H plus [cytosol_0] + L Serine [cytosol_0]. TRANS RXNBWI 115637cemaizeexpSER, no gene assigned. PROTEIN_ASSOCIATION:Unknown
- H plus [extracellular space] + L Threonine [extracellular space] ⇌ H plus [cytosol_0] + L Threonine [cytosol_0]. TRANS RXNBWI 115637cemaizeexpTHR, no gene assigned. PROTEIN_ASSOCIATION:Unknown
- H plus [extracellular space] + L Cysteine [extracellular space] ⇌ H plus [cytosol_0] + L Cysteine [cytosol_0]. TRANS RXNBWI 115637cemaizeexpCYS, no gene assigned. PROTEIN_ASSOCIATION:Unknown
- H plus [extracellular space] + Putrescine [extracellular space] ⇌ H plus [cytosol_0] + Putrescine [cytosol_0]. Transport of putrescine extracellular, no gene assigned. PROTEIN_ASSOCIATION:Unknown
- H plus [extracellular space] + L Arginine [extracellular space] ⇌ H plus [cytosol_0] + L Arginine [cytosol_0]. TRANS RXNBWI 115637cemaizeexpARG, no gene assigned. PROTEIN_ASSOCIATION:Unknown
- Ornithine [cytosol_0] + L Arginine [extracellular space] ⇌ Ornithine [extracellular space] + L Arginine [cytosol_0]. arginineornithine antiporter periplasm, no gene assigned. PROTEIN_ASSOCIATION:(C1R06.fsa_assembly.RAST.CDS.2923 or C1R06.fsa_assembly.RAST.CDS.1106)
- ATP [cytosol_0] + H2O [cytosol_0] + Ornithine [extracellular space] → H plus [cytosol_0] + ADP [cytosol_0] + Phosphate [cytosol_0] + Ornithine [cytosol_0]. ornithine transport via ABC system, no gene assigned. PROTEIN_ASSOCIATION:C1R06.fsa_assembly.RAST.CDS.931
- H plus [extracellular space] + L Glutamine [extracellular space] ⇌ H plus [cytosol_0] + L Glutamine [cytosol_0]. TRANS RXNBWI 115637cemaizeexpGLN, no gene assigned. PROTEIN_ASSOCIATION:Unknown
- H plus [extracellular space] + L Valine [extracellular space] ⇌ H plus [cytosol_0] + L Valine [cytosol_0]. TRANS RXNBWI 115637cemaizeexpVAL, no gene assigned. PROTEIN_ASSOCIATION:Unknown
- H plus [extracellular space] + Riboflavin [extracellular space] ⇌ H plus [cytosol_0] + Riboflavin [cytosol_0]. riboflavin transport in via proton symport, no gene assigned. PROTEIN_ASSOCIATION:Unknown
- H plus [extracellular space] + L Methionine [extracellular space] ⇌ H plus [cytosol_0] + L Methionine [cytosol_0]. TRANS RXNBWI 115637cemaizeexpMET, no gene assigned. PROTEIN_ASSOCIATION:Unknown
- H plus [extracellular space] + L Isoleucine [extracellular space] ⇌ H plus [cytosol_0] + L Isoleucine [cytosol_0]. TRANS RXNBWI 115637cemaizeexpILE, no gene assigned. PROTEIN_ASSOCIATION:Unknown
- H plus [extracellular space] + Glycine [extracellular space] ⇌ H plus [cytosol_0] + Glycine [cytosol_0]. TRANS RXNBWI 115637cemaizeexpGLY, no gene assigned. PROTEIN_ASSOCIATION:Unknown
- H plus [extracellular space] + BIOT [extracellular space] ⇌ H plus [cytosol_0] + BIOT [cytosol_0]. Biotin uptake, no gene assigned. PROTEIN_ASSOCIATION:Unknown
- H plus [extracellular space] + S Adenosyl L methionine [extracellular space] ⇌ H plus [cytosol_0] + S Adenosyl L methionine [cytosol_0]. S adenosylmethionine permease SAM3, no gene assigned. PROTEIN_ASSOCIATION:Unknown
- H plus [extracellular space] + Spermidine [cytosol_0] ⇌ H plus [cytosol_0] + Spermidine [extracellular space]. spermidine transport in via proton antiport, no gene assigned. PROTEIN_ASSOCIATION:Unknown
- H plus [extracellular space] + Folate [extracellular space] ⇌ H plus [cytosol_0] + Folate [cytosol_0]. folate transport via proton simport, no gene assigned. PROTEIN_ASSOCIATION:Unknown
- ATP [cytosol_0] + H2O [cytosol_0] + Spermidine [extracellular space] → H plus [cytosol_0] + ADP [cytosol_0] + Phosphate [cytosol_0] + Spermidine [cytosol_0]. spermidine transport via ABC system, no gene assigned. PROTEIN_ASSOCIATION:((C1R06.fsa_assembly.RAST.CDS.3151 and C1R06.fsa_assembly.RAST.CDS.3153 and C1R06.fsa_assembly.RAST.CDS.3152) or (C1R06.fsa_assembly.RAST.CDS.234 or C1R06.fsa_assembly.RAST.CDS.3340) or (C1R06.fsa_assembly.RAST.CDS.2454 or C1R06.fsa_assembly.RAST.CDS.3341 or C1R06.fsa_assembly.RAST.CDS.235) or C1R06.fsa_assembly.RAST.CDS.232 or (C1R06.fsa_assembly.RAST.CDS.233 or C1R06.fsa_assembly.RAST.CDS.3338))
- H plus [extracellular space] + Mn2 plus [extracellular space] → H plus [cytosol_0] + Mn2 plus [cytosol_0]. manganese transport in via proton symport, no gene assigned. PROTEIN_ASSOCIATION:Unknown
- Phosphoenolpyruvate [cytosol_0] + D Glucose [extracellular space] → Pyruvate [cytosol_0] + D glucose 6 phosphate [cytosol_0]. D glucose transport via PEP Pyr PTS, no gene assigned. PROTEIN_ASSOCIATION:C1R06.fsa_assembly.RAST.CDS.2040
- Phosphoenolpyruvate [cytosol_0] + Salicin [extracellular space] ⇌ Pyruvate [cytosol_0] + Salicin 6P [cytosol_0]. salicin transport via PEP Pyr PTS, no gene assigned. PROTEIN_ASSOCIATION:C1R06.fsa_assembly.RAST.CDS.2040
- Phosphoenolpyruvate [cytosol_0] + GLUM [extracellular space] ⇌ Pyruvate [cytosol_0] + D Glucosamine phosphate [cytosol_0]. D glucosamine transport via PEP Pyr PTS, no gene assigned. PROTEIN_ASSOCIATION:C1R06.fsa_assembly.RAST.CDS.2040
- Phosphoenolpyruvate [cytosol_0] + D Fructose [extracellular space] ⇌ Pyruvate [cytosol_0] + D fructose 1 phosphate [cytosol_0]. D fructose transport via PEP Pyr PTS, no gene assigned. PROTEIN_ASSOCIATION:C1R06.fsa_assembly.RAST.CDS.2040
- Phosphoenolpyruvate [cytosol_0] + D Mannitol [extracellular space] ⇌ Pyruvate [cytosol_0] + D mannitol 1 phosphate [cytosol_0]. mannitol transport via PEP Pyr PTS, no gene assigned. PROTEIN_ASSOCIATION:C1R06.fsa_assembly.RAST.CDS.2040
- Phosphoenolpyruvate [cytosol_0] + Maltose [extracellular space] ⇌ Pyruvate [cytosol_0] + maltose 6 phosphate [cytosol_0]. maltose transport via PEP Pyr PTS, no gene assigned. PROTEIN_ASSOCIATION:C1R06.fsa_assembly.RAST.CDS.2040
- Phosphoenolpyruvate [cytosol_0] + Sucrose [extracellular space] ⇌ Pyruvate [cytosol_0] + 6 Phosphosucrose [cytosol_0]. sucrose transport via PEP Pyr PTS, no gene assigned. PROTEIN_ASSOCIATION:C1R06.fsa_assembly.RAST.CDS.2040
- Phosphoenolpyruvate [cytosol_0] + Dulcose [extracellular space] ⇌ Pyruvate [cytosol_0] + Galactitol 1 phosphate [cytosol_0]. Galactitol transport via PEP Pyr PTS, no gene assigned. PROTEIN_ASSOCIATION:C1R06.fsa_assembly.RAST.CDS.2040
- Phosphoenolpyruvate [cytosol_0] + N Acetyl D glucosamine [extracellular space] ⇌ Pyruvate [cytosol_0] + N Acetyl D glucosamine 6 phosphate [cytosol_0]. N Acetyl D glucosamine transport via PEP Pyr PTS, no gene assigned. PROTEIN_ASSOCIATION:C1R06.fsa_assembly.RAST.CDS.2040
- Phosphoenolpyruvate [cytosol_0] + Ursin [extracellular space] ⇌ Pyruvate [cytosol_0] + Arbutin 6P [cytosol_0]. arbutin transport via PEP Pyr PTS, no gene assigned. PROTEIN_ASSOCIATION:C1R06.fsa_assembly.RAST.CDS.2040
- Phosphoenolpyruvate [cytosol_0] + Sorbitol [extracellular space] ⇌ Pyruvate [cytosol_0] + Sorbitol 6 phosphate [cytosol_0]. D sorbitol transport via PEP Pyr PTS periplasm, no gene assigned. PROTEIN_ASSOCIATION:C1R06.fsa_assembly.RAST.CDS.2040
- Phosphoenolpyruvate [cytosol_0] + D Mannose [extracellular space] ⇌ Pyruvate [cytosol_0] + D mannose 6 phosphate [cytosol_0]. D mannose transport via PEP Pyr PTS, no gene assigned. PROTEIN_ASSOCIATION:C1R06.fsa_assembly.RAST.CDS.2040
- Phosphoenolpyruvate [cytosol_0] + TRHL [extracellular space] ⇌ Pyruvate [cytosol_0] + Trehalose 6 phosphate [cytosol_0]. trehalose transport via PEP Pyr PTS, no gene assigned. PROTEIN_ASSOCIATION:C1R06.fsa_assembly.RAST.CDS.2040
- 3 Na plus [extracellular space] + Phosphate [extracellular space] → Phosphate [cytosol_0] + 3 Na plus [cytosol_0]. phosphate transport inout via three Na plus symporter, no gene assigned. PROTEIN_ASSOCIATION:C1R06.fsa_assembly.RAST.CDS.1295
- O2 [extracellular space] → O2 [cytosol_0]. TRANS RXNAVI 26568ce, no gene assigned. PROTEIN_ASSOCIATION:Unknown
- CO2 [extracellular space] ⇌ CO2 [cytosol_0]. CO2 transporter via diffusion, no gene assigned. PROTEIN_ASSOCIATION:Unknown
- ATP [cytosol_0] + H2O [cytosol_0] + Pb [cytosol_0] → H plus [cytosol_0] + ADP [cytosol_0] + Phosphate [cytosol_0] + Pb [extracellular space]. Lead Pb plus 2 ABC transporter, no gene assigned. PROTEIN_ASSOCIATION:(C1R06.fsa_assembly.RAST.CDS.2274 or C1R06.fsa_assembly.RAST.CDS.2528)
- ATP [cytosol_0] + H2O [cytosol_0] + Cd2 plus [cytosol_0] → H plus [cytosol_0] + ADP [cytosol_0] + Phosphate [cytosol_0] + Cd2 plus [extracellular space]. Cadmium translocating P type ATPase, no gene assigned. PROTEIN_ASSOCIATION:(C1R06.fsa_assembly.RAST.CDS.2274 or C1R06.fsa_assembly.RAST.CDS.2528)
- ATP [cytosol_0] + H2O [cytosol_0] + Cbl [extracellular space] → H plus [cytosol_0] + ADP [cytosol_0] + Phosphate [cytosol_0] + Cbl [cytosol_0]. ABC 5 RXNcp, no gene assigned. PROTEIN_ASSOCIATION:(C1R06.fsa_assembly.RAST.CDS.2394 or C1R06.fsa_assembly.RAST.CDS.2397)
- ATP [cytosol_0] + H2O [cytosol_0] + Glycerol 3 phosphate [extracellular space] → H plus [cytosol_0] + ADP [cytosol_0] + Phosphate [cytosol_0] + Glycerol 3 phosphate [cytosol_0]. ATP phosphohydrolase glycerol 3 phosphate importing, no gene assigned. PROTEIN_ASSOCIATION:C1R06.fsa_assembly.RAST.CDS.269
- ATP [cytosol_0] + H2O [cytosol_0] + Urea [extracellular space] → H plus [cytosol_0] + ADP [cytosol_0] + Phosphate [cytosol_0] + Urea [cytosol_0]. Urea ABC transport, no gene assigned. PROTEIN_ASSOCIATION:((C1R06.fsa_assembly.RAST.CDS.3354 or C1R06.fsa_assembly.RAST.CDS.880) or (C1R06.fsa_assembly.RAST.CDS.881 or C1R06.fsa_assembly.RAST.CDS.3353) or (C1R06.fsa_assembly.RAST.CDS.3356 or C1R06.fsa_assembly.RAST.CDS.878) or (C1R06.fsa_assembly.RAST.CDS.879 or C1R06.fsa_assembly.RAST.CDS.3355) or (C1R06.fsa_assembly.RAST.CDS.877 or C1R06.fsa_assembly.RAST.CDS.3357))
- ATP [cytosol_0] + H2O [cytosol_0] + L Leucine [extracellular space] → H plus [cytosol_0] + ADP [cytosol_0] + Phosphate [cytosol_0] + L Leucine [cytosol_0]. nonpolar amino acid transporting ATPase, no gene assigned. PROTEIN_ASSOCIATION:(C1R06.fsa_assembly.RAST.CDS.115 or C1R06.fsa_assembly.RAST.CDS.118 or C1R06.fsa_assembly.RAST.CDS.116 or C1R06.fsa_assembly.RAST.CDS.117 or C1R06.fsa_assembly.RAST.CDS.114)
- ATP [cytosol_0] + H2O [cytosol_0] + Cys Gly [extracellular space] → H plus [cytosol_0] + ADP [cytosol_0] + Phosphate [cytosol_0] + Cys Gly [cytosol_0]. oligopeptide transporting ATPase, no gene assigned. PROTEIN_ASSOCIATION:(C1R06.fsa_assembly.RAST.CDS.2665 or C1R06.fsa_assembly.RAST.CDS.2663 or C1R06.fsa_assembly.RAST.CDS.2661)
- NH3 [extracellular space] ⇌ NH3 [cytosol_0]. TRANS RXN 173ce, no gene assigned. PROTEIN_ASSOCIATION:(C1R06.fsa_assembly.RAST.CDS.971 or C1R06.fsa_assembly.RAST.CDS.1800 or C1R06.fsa_assembly.RAST.CDS.1805 or C1R06.fsa_assembly.RAST.CDS.2588 or C1R06.fsa_assembly.RAST.CDS.2332)
- ATP [cytosol_0] + H2O [cytosol_0] + Ni2 plus [extracellular space] → H plus [cytosol_0] + ADP [cytosol_0] + Phosphate [cytosol_0] + Ni2 plus [cytosol_0]. nickel transport via ABC system, no gene assigned. PROTEIN_ASSOCIATION:((C1R06.fsa_assembly.RAST.CDS.2662 or C1R06.fsa_assembly.RAST.CDS.3797 or C1R06.fsa_assembly.RAST.CDS.2906) or (C1R06.fsa_assembly.RAST.CDS.2834 or C1R06.fsa_assembly.RAST.CDS.2908 or C1R06.fsa_assembly.RAST.CDS.2664) or C1R06.fsa_assembly.RAST.CDS.2907)
- ATP [cytosol_0] + H2O [cytosol_0] + hexanesulfonate [extracellular space] → H plus [cytosol_0] + ADP [cytosol_0] + Phosphate [cytosol_0] + hexanesulfonate [cytosol_0]. hexanesulfonate transport via ABC system, no gene assigned. PROTEIN_ASSOCIATION:C1R06.fsa_assembly.RAST.CDS.432
- fe3 [extracellular space] → fe3 [cytosol_0]. TRANS RXNBWI 115528ce, no gene assigned. PROTEIN_ASSOCIATION:(C1R06.fsa_assembly.RAST.CDS.2632 and C1R06.fsa_assembly.RAST.CDS.2631)
- ATP [cytosol_0] + H2O [cytosol_0] + L Histidine [extracellular space] → H plus [cytosol_0] + ADP [cytosol_0] + Phosphate [cytosol_0] + L Histidine [cytosol_0]. ATP phosphohydrolase polar amino acid importing, no gene assigned. PROTEIN_ASSOCIATION:C1R06.fsa_assembly.RAST.CDS.931
- ATP [cytosol_0] + H2O [cytosol_0] + ethanesulfonate [extracellular space] → H plus [cytosol_0] + ADP [cytosol_0] + Phosphate [cytosol_0] + ethanesulfonate [cytosol_0]. ethanesulfonate transport via ABC system, no gene assigned. PROTEIN_ASSOCIATION:C1R06.fsa_assembly.RAST.CDS.432
- ATP [cytosol_0] + H2O [cytosol_0] + Taurine [extracellular space] → H plus [cytosol_0] + ADP [cytosol_0] + Phosphate [cytosol_0] + Taurine [cytosol_0]. ATP phosphohydrolase taurine importing, no gene assigned. PROTEIN_ASSOCIATION:(C1R06.fsa_assembly.RAST.CDS.432 or (C1R06.fsa_assembly.RAST.CDS.1334 or C1R06.fsa_assembly.RAST.CDS.440) or (C1R06.fsa_assembly.RAST.CDS.1333 or C1R06.fsa_assembly.RAST.CDS.439) or (C1R06.fsa_assembly.RAST.CDS.1332 or C1R06.fsa_assembly.RAST.CDS.438))
- ATP [cytosol_0] + H2O [cytosol_0] + Putrescine [extracellular space] → H plus [cytosol_0] + ADP [cytosol_0] + Phosphate [cytosol_0] + Putrescine [cytosol_0]. putrescine transport via ABC system, no gene assigned. PROTEIN_ASSOCIATION:((C1R06.fsa_assembly.RAST.CDS.3152 and C1R06.fsa_assembly.RAST.CDS.3151 and C1R06.fsa_assembly.RAST.CDS.3153) or (C1R06.fsa_assembly.RAST.CDS.234 or C1R06.fsa_assembly.RAST.CDS.3340) or (C1R06.fsa_assembly.RAST.CDS.235 or C1R06.fsa_assembly.RAST.CDS.2454 or C1R06.fsa_assembly.RAST.CDS.3341) or C1R06.fsa_assembly.RAST.CDS.232 or (C1R06.fsa_assembly.RAST.CDS.3338 or C1R06.fsa_assembly.RAST.CDS.233) or (C1R06.fsa_assembly.RAST.CDS.3158 or C1R06.fsa_assembly.RAST.CDS.3150))
- ATP [cytosol_0] + H2O [cytosol_0] + Heme [extracellular space] → H plus [cytosol_0] + ADP [cytosol_0] + Phosphate [cytosol_0] + Heme [cytosol_0]. Heme transport via ABC system, no gene assigned. PROTEIN_ASSOCIATION:(C1R06.fsa_assembly.RAST.CDS.1013 or C1R06.fsa_assembly.RAST.CDS.1015 or C1R06.fsa_assembly.RAST.CDS.1012 or C1R06.fsa_assembly.RAST.CDS.1014)
- Fe2 plus [cytosol_0] ⇌ Fe2 plus [extracellular space]. iron II transport via diffusion extracellular to periplasm, no gene assigned. PROTEIN_ASSOCIATION:(C1R06.fsa_assembly.RAST.CDS.2633 or C1R06.fsa_assembly.RAST.CDS.148)
- ATP [cytosol_0] + H2O [cytosol_0] + Maltose [extracellular space] → H plus [cytosol_0] + ADP [cytosol_0] + Phosphate [cytosol_0] + Maltose [cytosol_0]. TRANS RXNAVI 26732cebrachyexpCPD 3609, no gene assigned. PROTEIN_ASSOCIATION:(C1R06.fsa_assembly.RAST.CDS.268 or C1R06.fsa_assembly.RAST.CDS.267)
- ATP [cytosol_0] + H2O [cytosol_0] + Isethionate [extracellular space] → H plus [cytosol_0] + ADP [cytosol_0] + Phosphate [cytosol_0] + Isethionate [cytosol_0]. Isethionate transport via ABC system, no gene assigned. PROTEIN_ASSOCIATION:C1R06.fsa_assembly.RAST.CDS.432
- ATP [cytosol_0] + H2O [cytosol_0] + butanesulfonate [extracellular space] → H plus [cytosol_0] + ADP [cytosol_0] + Phosphate [cytosol_0] + butanesulfonate [cytosol_0]. butanesulfonate transport via ABC system, no gene assigned. PROTEIN_ASSOCIATION:C1R06.fsa_assembly.RAST.CDS.432
- ATP [cytosol_0] + H2O [cytosol_0] + BET [extracellular space] → H plus [cytosol_0] + ADP [cytosol_0] + Phosphate [cytosol_0] + BET [cytosol_0]. Glycine betaine transport via ABC system, no gene assigned. PROTEIN_ASSOCIATION:((C1R06.fsa_assembly.RAST.CDS.3676 or C1R06.fsa_assembly.RAST.CDS.1267 or C1R06.fsa_assembly.RAST.CDS.1512) or (C1R06.fsa_assembly.RAST.CDS.3677 or C1R06.fsa_assembly.RAST.CDS.1513 or C1R06.fsa_assembly.RAST.CDS.1266) or (C1R06.fsa_assembly.RAST.CDS.1514 or C1R06.fsa_assembly.RAST.CDS.1265 or C1R06.fsa_assembly.RAST.CDS.3675 or C1R06.fsa_assembly.RAST.CDS.3674))
- ATP [cytosol_0] + H2O [cytosol_0] + Sulfate [extracellular space] → H plus [cytosol_0] + ADP [cytosol_0] + Phosphate [cytosol_0] + Sulfate [cytosol_0]. sulfate transporting ATPase, no gene assigned. PROTEIN_ASSOCIATION:C1R06.fsa_assembly.RAST.CDS.4135
- ATP [cytosol_0] + H2O [cytosol_0] + fe3 [extracellular space] → H plus [cytosol_0] + ADP [cytosol_0] + Phosphate [cytosol_0] + fe3 [cytosol_0]. ATP phosphohydrolase ferric ion transporting, no gene assigned. PROTEIN_ASSOCIATION:Unknown
- ATP [cytosol_0] + H2O [cytosol_0] + L Proline [extracellular space] → H plus [cytosol_0] + ADP [cytosol_0] + Phosphate [cytosol_0] + L Proline [cytosol_0]. nonpolar amino acid transporting ATPase, no gene assigned. PROTEIN_ASSOCIATION:((C1R06.fsa_assembly.RAST.CDS.1512 or C1R06.fsa_assembly.RAST.CDS.3676 or C1R06.fsa_assembly.RAST.CDS.1267) or (C1R06.fsa_assembly.RAST.CDS.1513 or C1R06.fsa_assembly.RAST.CDS.3677 or C1R06.fsa_assembly.RAST.CDS.1266) or (C1R06.fsa_assembly.RAST.CDS.1265 or C1R06.fsa_assembly.RAST.CDS.3675 or C1R06.fsa_assembly.RAST.CDS.3674 or C1R06.fsa_assembly.RAST.CDS.1514))
- ATP [cytosol_0] + H2O [cytosol_0] + Phosphonate [extracellular space] → H plus [cytosol_0] + ADP [cytosol_0] + Phosphate [cytosol_0] + Phosphonate [cytosol_0]. phosphonate transporting ATPase, no gene assigned. PROTEIN_ASSOCIATION:C1R06.fsa_assembly.RAST.CDS.3856
- Co2 plus [cytosol_0] ⇌ Co2 plus [extracellular space]. cobalt Co plus 2 transport via diffusion extracellular to periplasm, no gene assigned. PROTEIN_ASSOCIATION:C1R06.fsa_assembly.RAST.CDS.2487
- Cl [cytosol_0] ⇌ Cl [extracellular space]. chloride Cl 1 transport via diffusion extracellular to periplasm, no gene assigned. PROTEIN_ASSOCIATION:(C1R06.fsa_assembly.RAST.CDS.3235 or C1R06.fsa_assembly.RAST.CDS.3235)
- ATP [cytosol_0] + H2O [cytosol_0] + Hg2 plus [cytosol_0] → H plus [cytosol_0] + ADP [cytosol_0] + Phosphate [cytosol_0] + Hg2 plus [extracellular space]. Mercury Hg plus 2 ABC transporter periplasm, no gene assigned. PROTEIN_ASSOCIATION:(C1R06.fsa_assembly.RAST.CDS.2528 or C1R06.fsa_assembly.RAST.CDS.2274)
- ATP [cytosol_0] + H2O [cytosol_0] + L Cysteate [extracellular space] → H plus [cytosol_0] + ADP [cytosol_0] + Phosphate [cytosol_0] + L Cysteate [cytosol_0]. cysteate transport via ABC system, no gene assigned. PROTEIN_ASSOCIATION:C1R06.fsa_assembly.RAST.CDS.432
- ATP [cytosol_0] + H2O [cytosol_0] + MOPS [extracellular space] → H plus [cytosol_0] + ADP [cytosol_0] + Phosphate [cytosol_0] + MOPS [cytosol_0]. MOPS transport via ABC system, no gene assigned. PROTEIN_ASSOCIATION:C1R06.fsa_assembly.RAST.CDS.432
- ATP [cytosol_0] + H2O [cytosol_0] + Sulfoacetate [extracellular space] → H plus [cytosol_0] + ADP [cytosol_0] + Phosphate [cytosol_0] + Sulfoacetate [cytosol_0]. sulfoacetate transport via ABC system, no gene assigned. PROTEIN_ASSOCIATION:C1R06.fsa_assembly.RAST.CDS.432
- ATP [cytosol_0] + H2O [cytosol_0] + L Isoleucine [extracellular space] → H plus [cytosol_0] + ADP [cytosol_0] + Phosphate [cytosol_0] + L Isoleucine [cytosol_0]. nonpolar amino acid transporting ATPase, no gene assigned. PROTEIN_ASSOCIATION:(C1R06.fsa_assembly.RAST.CDS.115 or C1R06.fsa_assembly.RAST.CDS.118 or C1R06.fsa_assembly.RAST.CDS.116 or C1R06.fsa_assembly.RAST.CDS.117 or C1R06.fsa_assembly.RAST.CDS.114)
- ATP [cytosol_0] + H2O [cytosol_0] + Vitamin B12 [extracellular space] → H plus [cytosol_0] + ADP [cytosol_0] + Phosphate [cytosol_0] + Vitamin B12 [cytosol_0]. Vitamin ABC transport, no gene assigned. PROTEIN_ASSOCIATION:C1R06.fsa_assembly.RAST.CDS.2397
- ATP [cytosol_0] + H2O [cytosol_0] + methanesulfonate [extracellular space] → H plus [cytosol_0] + ADP [cytosol_0] + Phosphate [cytosol_0] + methanesulfonate [cytosol_0]. methanesulfonate transport via ABC system, no gene assigned. PROTEIN_ASSOCIATION:C1R06.fsa_assembly.RAST.CDS.432
- ATP [cytosol_0] + H2O [cytosol_0] + L Valine [extracellular space] → H plus [cytosol_0] + ADP [cytosol_0] + Phosphate [cytosol_0] + L Valine [cytosol_0]. nonpolar amino acid transporting ATPase, no gene assigned. PROTEIN_ASSOCIATION:(C1R06.fsa_assembly.RAST.CDS.115 or C1R06.fsa_assembly.RAST.CDS.118 or C1R06.fsa_assembly.RAST.CDS.116 or C1R06.fsa_assembly.RAST.CDS.117 or C1R06.fsa_assembly.RAST.CDS.114)
- Methanol [extracellular space] ⇌ Methanol [cytosol_0]. Methanol diffusion, no gene assigned. PROTEIN_ASSOCIATION:Unknown
- ATP [cytosol_0] + H2O [cytosol_0] + Ciliatine [extracellular space] → H plus [cytosol_0] + ADP [cytosol_0] + Phosphate [cytosol_0] + Ciliatine [cytosol_0]. 2 Aminoethylphosphonate transport via ABC system, no gene assigned. PROTEIN_ASSOCIATION:(C1R06.fsa_assembly.RAST.CDS.292 or C1R06.fsa_assembly.RAST.CDS.293)
- ATP [cytosol_0] + H2O [cytosol_0] + Calomide [extracellular space] → H plus [cytosol_0] + ADP [cytosol_0] + Phosphate [cytosol_0] + Calomide [cytosol_0]. Adenosylcobalamin transport via ABC system periplasm, no gene assigned. PROTEIN_ASSOCIATION:C1R06.fsa_assembly.RAST.CDS.2397
- ATP [cytosol_0] + H2O [cytosol_0] + Ala [extracellular space] → H plus [cytosol_0] + ADP [cytosol_0] + Phosphate [cytosol_0] + Ala [cytosol_0]. D alanyl D alanine DalaDala transport via ABC system periplasm, no gene assigned. PROTEIN_ASSOCIATION:(C1R06.fsa_assembly.RAST.CDS.2665 or C1R06.fsa_assembly.RAST.CDS.2663 or C1R06.fsa_assembly.RAST.CDS.2661)
- Pyridoxal [extracellular space] ⇌ Pyridoxal [cytosol_0]. Pyridoxal transport, no gene assigned. PROTEIN_ASSOCIATION:Unknown
- Niacin [extracellular space] ⇌ Niacin [cytosol_0]. Nicotinate transport Plasma membrane, no gene assigned. PROTEIN_ASSOCIATION:Unknown
- 1 2 Diacyl sn glycerol dioctadecanoyl [extracellular space] → 1 2 Diacyl sn glycerol dioctadecanoyl [cytosol_0]. 1 2 diacylglycerol transport via flipping periplasm to cytoplasm n C18 0, no gene assigned. PROTEIN_ASSOCIATION:Unknown
- ATP [cytosol_0] + H2O [cytosol_0] + Cu2 plus [cytosol_0] → H plus [cytosol_0] + ADP [cytosol_0] + Phosphate [cytosol_0] + Cu2 plus [extracellular space]. Copper transporting ATPase, no gene assigned. PROTEIN_ASSOCIATION:(B2R09.fsa_assembly.RAST.CDS.2683 or B2R09.fsa_assembly.RAST.CDS.623)
- ATP [cytosol_0] + H2O [cytosol_0] + Cu2 plus [extracellular space] → H plus [cytosol_0] + ADP [cytosol_0] + Phosphate [cytosol_0] + Cu2 plus [cytosol_0]. Copper transport via ABC system, no gene assigned. PROTEIN_ASSOCIATION:(B2R09.fsa_assembly.RAST.CDS.2683 or B2R09.fsa_assembly.RAST.CDS.623)
- ATP [cytosol_0] + H2O [cytosol_0] + Mg [extracellular space] → H plus [cytosol_0] + ADP [cytosol_0] + Phosphate [cytosol_0] + Mg [cytosol_0]. Mg2 plus importing ATPase, no gene assigned. PROTEIN_ASSOCIATION:Unknown
- Mg [cytosol_0] ⇌ Mg [extracellular space]. TRANS RXN 141ce, no gene assigned. PROTEIN_ASSOCIATION:B2R09.fsa_assembly.RAST.CDS.3208
- ATP [cytosol_0] + H2O [cytosol_0] + Cu2 plus [cytosol_0] → H plus [cytosol_0] + ADP [cytosol_0] + Phosphate [cytosol_0] + Cu2 plus [extracellular space]. Copper transporting ATPase, no gene assigned. PROTEIN_ASSOCIATION:(C1R06.fsa_assembly.RAST.CDS.2274 or C1R06.fsa_assembly.RAST.CDS.664 or C1R06.fsa_assembly.RAST.CDS.2528)
- ATP [cytosol_0] + H2O [cytosol_0] + Cu2 plus [extracellular space] → H plus [cytosol_0] + ADP [cytosol_0] + Phosphate [cytosol_0] + Cu2 plus [cytosol_0]. Copper transport via ABC system, no gene assigned. PROTEIN_ASSOCIATION:(C1R06.fsa_assembly.RAST.CDS.2274 or C1R06.fsa_assembly.RAST.CDS.2528 or C1R06.fsa_assembly.RAST.CDS.664)
- ATP [cytosol_0] + H2O [cytosol_0] + Mg [extracellular space] → H plus [cytosol_0] + ADP [cytosol_0] + Phosphate [cytosol_0] + Mg [cytosol_0]. Mg2 plus importing ATPase, no gene assigned. PROTEIN_ASSOCIATION:Unknown
- Mg [cytosol_0] ⇌ Mg [extracellular space]. TRANS RXN 141ce, no gene assigned. PROTEIN_ASSOCIATION:C1R06.fsa_assembly.RAST.CDS.2487